Nitrogen metabolism in Bacteroidales bacterium CIM:MAG 858 (metagenomic species pangenome msp_0593)
Subsystem of Gut microbiome atlas model msp_0593, a genome-scale metabolic model of Bacteroidales bacterium CIM:MAG 858 (metagenomic species pangenome msp_0593). It holds 5 reactions.
The model file names no subsystems; reactions are grouped by the subsystem or pathway that their identifiers have in BiGG, VMH, KEGG or MetaCyc, so a group may be only a fragment of its pathway.

- H+ + H2CO3 <=> H2O + CO2 in the cytosol. Carbonic acid hydro-lyase (EC 4.2.1.1), no gene assigned.
- NADH + 2 H+ + Hydroxylamine => H2O + NAD + NH3 in the cytosol. Ammonia:(acceptor) oxidoreductase (EC 1.7.1.10, 1.7.99.1), no gene assigned.
- 2 H2O + R-CN <=> NH3 + Carboxylic acid in the cytosol. Nitrile aminohydrolase (EC 3.5.5.1, 3.5.5.2, 3.5.5.5, 3.5.5.7), no gene assigned.
- ADP + Carbamoylphosphate => ATP + H+ + Carbamate in the cytosol. ATP:carbamate phosphotransferase (EC 2.7.2.2), no gene assigned.
- O2 + FMNH2 + Ethylnitronate => H2O + FMN + Acetaldehyde + Nitrite in the cytosol. ethylnitronate:oxygen 2-oxidoreductase (nitrite-forming) (EC 1.13.12.16), no gene assigned.